Folate metabolism in Collinsella tanakaei YIT 12063
Subsystem of AGORA 1.03 Collinsella tanakaei YIT 12063, a genome-scale metabolic model of Collinsella tanakaei YIT 12063. It holds 28 reactions and 18 genes.

- 7,8-dihydroneopterin 3-triphosphate(4-) + 3 H2O → Dihydroneopterin + 2 H+ + 3 phosphate in the cytosol. alkaline phosphatase (Dihydroneopterin) (EC 3.1.3.1), encoded by g.27481.CDS.1611 or g.27481.CDS.452.
- Dihydroneopterin → 2-Amino-4-hydroxy-6-hydroxymethyl-7,8-dihydropteridine + glycolaldehyde in the cytosol. dihydroneopterin aldolase, encoded by g.27481.CDS.60.
- 2-Amino-4-hydroxy-6-hydroxymethyl-7,8-dihydropteridine + 4-Aminobenzoate → Dihydropteroate + H2O in the cytosol. dihydropteroate synthase, encoded by g.27481.CDS.1308.
- ATP + Dihydropteroate + L-glutamate(1-) → ADP + 7,8-Dihydrofolate + H+ + phosphate in the cytosol. dihydrofolate synthase (EC 6.3.2.12, 6.3.2.17), encoded by 742742.3.peg.520.
- 7,8-Dihydrofolate + NADP+ ⇌ Folate + NADPH in the cytosol. dihydrofolate reductase, encoded by g.27481.CDS.325.
- 7,8-Dihydrofolate + H+ + NADPH ⇌ NADP+ + 5,6,7,8-Tetrahydrofolate in the cytosol. Dihydrofolate Reductase (EC 1.5.1.3), encoded by 742742.3.peg.480.
- ATP + 4 L-glutamate(1-) + 5,6,7,8-Tetrahydrofolate → pentaglutamyl folate (THF) + ADP + 3 H2O + H+ + phosphate in the cytosol. Folylpolyglutamate Synthetase, encoded by 742742.3.peg.520.
- ATP + L-glutamate(1-) + 5,6,7,8-Tetrahydrofolate → ADP + H+ + phosphate + Tetrahydrofolyl-[Glu](2) in the cytosol. TetrahydrofolateL-glutamate gamma-ligase (ADP-forming) (EC 6.3.2.17), encoded by g.27481.CDS.480 and g.27481.CDS.480.
- ATP + Formate + 5,6,7,8-Tetrahydrofolate → 10-Formyltetrahydrofolate + ADP + phosphate in the cytosol. Formate-Tetrahydrofolate Ligase, encoded by g.27481.CDS.1384.
- 10-Formyltetrahydrofolate + ATP + 4 L-glutamate(1-) → 10-formyltetrahydrofolate-[Glu](5) + ADP + 3 H2O + H+ + phosphate in the cytosol. Folylpolyglutamate Synthetase (10Fthf), encoded by g.27481.CDS.480 and g.27481.CDS.480.
- H2O + 5,10-Methenyltetrahydrofolate ⇌ 10-Formyltetrahydrofolate + H+ in the cytosol. Methenyltetrahydrofolate Cyclohydrolase (EC 1.5.1.15, 3.5.4.9), encoded by g.27481.CDS.1384 or (g.27481.CDS.1635 and g.27481.CDS.1635).
- 5-Formiminotetrahydrofolate + L-glutamate(1-) ⇌ N-Formimidoyl-L-glutamate + H+ + 5,6,7,8-Tetrahydrofolate in the cytosol. Glutamate formiminotransferase (EC 2.1.2.5) @ Glutamate formyltransferase, encoded by g.27481.CDS.884.
- Glycine + NAD+ + 5,6,7,8-Tetrahydrofolate → CO2 + 5,10-Methylenetetrahydrofolate + NADH + Ammonium in the cytosol. Glycine Cleavage System (EC 1.4.4.2, 1.8.1.4, 2.1.2.10), encoded by g.27481.CDS.1919.
- 5-Methyltetrahydrofolate + NADP+ ⇌ 2 H+ + 5,10-Methylenetetrahydrofolate + NADPH in the cytosol. methylenetetrahydrofolate reductase NADPH2, encoded by g.27481.CDS.1571.
- 5,10-Methylenetetrahydrofolate + NADP+ ⇌ 5,10-Methenyltetrahydrofolate + NADPH in the cytosol. Methylenetetrahydrofolate Dehydrogenase (NADP) (EC 1.5.1.5), encoded by g.27481.CDS.1635 and g.27481.CDS.1635.
- 5-formyltetrahydrofolate(2-) + H+ ⇌ H2O + 5,10-Methenyltetrahydrofolate in the cytosol. aminomethyltransferase, encoded by g.27481.CDS.1919.
- 5,10-Methylenetetrahydrofolate + NAD+ ⇌ 5,10-Methenyltetrahydrofolate + NADH in the cytosol. Methylenetetrahydrofolate Dehydrogenase (NAD) (EC 1.5.1.15), no gene assigned.
- 5-Methyltetrahydrofolate + NAD+ ⇌ 2 H+ + 5,10-Methylenetetrahydrofolate + NADH in the cytosol. 5-Methyltetrahydrofolate:NAD+ Oxidoreductase / Ec:1.5.1.20, encoded by g.27481.CDS.1571.
- 2-Amino-4-hydroxy-6-hydroxymethyl-7,8-dihydropteridine + ATP → 2-Amino-4-hydroxy-6-hydroxymethyl-7,8-dihydropteridine diphosphate + AMP + H+ in the cytosol. 2-amino-4-hydroxy-6-hydroxymethyldihydropteridine diphosphokinase, encoded by g.27481.CDS.1308.
- 2-Amino-4-hydroxy-6-hydroxymethyl-7,8-dihydropteridine diphosphate + 4-Aminobenzoate → Dihydropteroate + Diphosphate in the cytosol. dihydropteroate synthase (EC 2.5.1.15), encoded by g.27481.CDS.1308.
- Dihydroneopterin → 6-hydroxymethyl dihydropterin + glycolaldehyde in the cytosol. dihydroneopterin aldolase, encoded by 742742.3.peg.54.
- 6-hydroxymethyl dihydropterin + ATP → 6-hydroxymethyl-dihydropterin pyrophosphate + AMP + H+ in the cytosol. 6-hydroxymethyl-dihydropterin pyrophosphokinase (EC 2.7.6.3), encoded by 742742.3.peg.1008.
- 4-Aminobenzoate + 6-hydroxymethyl-dihydropterin pyrophosphate → Dihydropteroate + Diphosphate in the cytosol. dihydropteroate synthase (EC 2.5.1.15), encoded by 742742.3.peg.1008.
- 5-formyltetrahydrofolate(2-) + ATP → ADP + 5,10-Methenyltetrahydrofolate + phosphate in the cytosol. 5-Formethyltetrahydrofolate Cyclo-Ligase (EC 6.3.3.2), encoded by g.27481.CDS.410.
- GTP + H2O → Formamidopyrimidine nucleoside triphosphate in the cytosol. GTP 7, 8-8, 9-Dihydrolase (EC 3.5.4.16), encoded by g.27481.CDS.309 or g.27481.CDS.267.
- Formamidopyrimidine nucleoside triphosphate + H2O → 2,5-Diaminopyrimidine nucleoside triphosphate + Formate + H+ in the cytosol. Formamidopyrimidine Nucleoside Triphosphate 7, 8-8, 9-Dihydrolase (EC 3.5.4.16), encoded by g.27481.CDS.309 or g.27481.CDS.267.
- 2,5-Diaminopyrimidine nucleoside triphosphate → 2,5-Diamino-6-(5-triphosphoryl-3,4-trihydroxy-2-oxopentyl)- amino-4-oxopyrimidine in the cytosol. GTP 7, 8-8, 9-Dihydrolase (EC 3.5.4.16), encoded by g.27481.CDS.309 or g.27481.CDS.267.
- 7,8-dihydroneopterin 3-triphosphate(4-) + H2O → 2,5-Diamino-6-(5-triphosphoryl-3,4-trihydroxy-2-oxopentyl)- amino-4-oxopyrimidine in the cytosol. 2-Amino-4-Hydroxy-6- (Erythro-1, 2, 3-Trihydroxypropyl) Dihydropteridine Triphosphate 7, 8-8, 9-Dihydrolase (EC 3.5.4.16), encoded by g.27481.CDS.309 or g.27481.CDS.267.

Genes: g.27481.CDS.1611, g.27481.CDS.452, g.27481.CDS.325, 742742.3.peg.480, 742742.3.peg.520, g.27481.CDS.60, 742742.3.peg.54, g.27481.CDS.1308, 742742.3.peg.1008, g.27481.CDS.1919, g.27481.CDS.480, g.27481.CDS.410, g.27481.CDS.1384, g.27481.CDS.884, g.27481.CDS.1571, g.27481.CDS.1635, g.27481.CDS.309, g.27481.CDS.267